filtered-Reactions.tbl (DriesClose/Validation-PaRMMoSaHN): THIAZOLE-SYN-GS1
Organism: an organism or community that the file does not name
3 reactions and 3 genes.

reaction | equation | compartment | EC | gene rule | PMID
rxn03909_c0: 1-Deoxy-D-xylulose-5-phosphate pyruvate-lyase (carboxylating) | Pyruvate + H+ + Glyceraldehyde3-phosphate => CO2 + 1-deoxy-D-xylulose5-phosphate | cytosol | 2.2.1.7, 4.1.3.37 | NOEMGP_07470 | -
rxn25837_c0: RXN-9787 | L-Cysteine + a [ThiI sulfur-carrier protein]-L-cysteine => L-Alanine + a ThiI persulfide | cytosol | 2.8.1.7 | NOEMGP_18350 or NOEMGP_21755 | -
rxn25838_c0: RXN-9788 | 2 Reducedferredoxin + a ThiI persulfide + Adenylated-ThiS-Proteins => AMP + 2 Oxidizedferredoxin + a [ThiI sulfur-carrier protein]-L-cysteine + C-terminal Gly-NH-CH(2)-C(O)SH residue | cytosol | 2.8.1.7 | NOEMGP_18350 or NOEMGP_21755 | -